One subsystem of ecModel_batch (SysBioChalmers/workshops), a genome-scale metabolic model of Saccharomyces cerevisiae S288C: 36 reactions and 12 genes.

1. 2-oxo-4-methyl-3-carboxypentanoate decarboxylation (No1)
   (2S)-2-isopropyl-3-oxosuccinate [mitochondrion] + H+ [mitochondrion] + 2.2474e-07 prot_P38891 [cytoplasm] => 4-methyl-2-oxopentanoate [mitochondrion] + CO2 [mitochondrion]
   Genes: BAT1 [YHR208W]

2. leucine transaminase (reversible) (No1)
   4-methyl-2-oxopentanoate [mitochondrion] + L-glutamate [mitochondrion] + 2.584e-07 prot_P38891 [cytoplasm] => 2-oxoglutarate [mitochondrion] + L-leucine [mitochondrion]
   Genes: BAT1 [YHR208W]

3. isoleucine transaminase (No1)
   2-oxoglutarate [mitochondrion] + L-isoleucine [mitochondrion] + 2.584e-07 prot_P38891 [cytoplasm] => (S)-3-methyl-2-oxopentanoate [mitochondrion] + L-glutamate [mitochondrion]
   Genes: BAT1 [YHR208W]

4. isoleucine transaminase (reversible) (No1)
   (S)-3-methyl-2-oxopentanoate [mitochondrion] + L-glutamate [mitochondrion] + 2.584e-07 prot_P38891 [cytoplasm] => 2-oxoglutarate [mitochondrion] + L-isoleucine [mitochondrion]
   Genes: BAT1 [YHR208W]

5. leucine transaminase (No1)
   2-oxoglutarate [mitochondrion] + L-leucine [mitochondrion] + 3.0933e-07 prot_P38891 [cytoplasm] => 4-methyl-2-oxopentanoate [mitochondrion] + L-glutamate [mitochondrion]
   Genes: BAT1 [YHR208W]

6. valine transaminase, mitochondiral (reversible) (No1)
   3-methyl-2-oxobutanoate [mitochondrion] + L-glutamate [mitochondrion] + 2.584e-07 prot_P38891 [cytoplasm] => 2-oxoglutarate [mitochondrion] + L-valine [mitochondrion]
   Genes: BAT1 [YHR208W]

7. valine transaminase, mitochondiral (No1)
   2-oxoglutarate [mitochondrion] + L-valine [mitochondrion] + 2.2474e-07 prot_P38891 [cytoplasm] => 3-methyl-2-oxobutanoate [mitochondrion] + L-glutamate [mitochondrion]
   Genes: BAT1 [YHR208W]

8. 2-isopropylmalate synthase (No1)
   3-methyl-2-oxobutanoate [mitochondrion] + acetyl-CoA [mitochondrion] + H2O [mitochondrion] + 2.0143e-05 prot_P06208 [cytoplasm] => 2-isopropylmalate [mitochondrion] + CoA [mitochondrion] + H+ [mitochondrion]
   Genes: LEU4 [YNL104C]

9. acetolactate synthase (arm)
   H+ + 2 pyruvate => pmet_r_0097  (mitochondrion)
   Genes: (ILV6 [YCL009C] and ILV2 [YMR108W]) or ILV2 [YMR108W]

10. acetolactate synthase (No1)
   3.4507e-05 prot_P07342 [cytoplasm] + 3.4507e-05 prot_P25605 [cytoplasm] + pmet_r_0097 [mitochondrion] => 2-acetyllactic acid [mitochondrion] + CO2 [mitochondrion]
   Genes: ILV6 [YCL009C] and ILV2 [YMR108W]

11. acetohydroxy acid isomeroreductase (No1)
   2-acetyllactic acid [mitochondrion] + H+ [mitochondrion] + NADPH [mitochondrion] + 1.51791e-05 prot_P06168 [cytoplasm] => (R)-2,3-dihydroxy-3-methylbutanoate [mitochondrion] + NADP(+) [mitochondrion]
   Genes: ILV5 [YLR355C]

12. dihydroxy-acid dehydratase (2,3-dihydroxy-3-methylbutanoate) (No1)
   (R)-2,3-dihydroxy-3-methylbutanoate [mitochondrion] + 1.1111e-05 prot_P39522 [cytoplasm] => 3-methyl-2-oxobutanoate [mitochondrion] + H2O [mitochondrion]
   Genes: ILV3 [YJR016C]

13. acetolactate synthase (No2)
   3.4507e-05 prot_P07342 [cytoplasm] + pmet_r_0097 [mitochondrion] => 2-acetyllactic acid [mitochondrion] + CO2 [mitochondrion]
   Genes: ILV2 [YMR108W]

14. L-serine deaminase (No1)
   L-serine + 6.9444e-05 prot_P25379 => ammonium + pyruvate  (cytoplasm)
   Genes: CHA1 [YCL064C]

15. L-threonine deaminase (No1)
   L-threonine + 2.6455e-05 prot_P25379 => 2-oxobutanoate + ammonium  (cytoplasm)
   Genes: CHA1 [YCL064C]

16. L-threonine deaminase (No1)
   L-threonine [mitochondrion] + 9.6787e-07 prot_P00927 [cytoplasm] => 2-oxobutanoate [mitochondrion] + ammonium [mitochondrion]
   Genes: ILV1 [YER086W]

17. 2-aceto-2-hydroxybutanoate synthase (arm)
   2-oxobutanoate + H+ + pyruvate => pmet_r_0016  (mitochondrion)
   Genes: (ILV6 [YCL009C] and ILV2 [YMR108W]) or ILV2 [YMR108W]

18. 2-aceto-2-hydroxybutanoate synthase (No1)
   pmet_r_0016 [mitochondrion] + 1.7253e-05 prot_P07342 [cytoplasm] + 1.7253e-05 prot_P25605 [cytoplasm] => (S)-2-acetyl-2-hydroxybutanoate [mitochondrion] + CO2 [mitochondrion]
   Genes: ILV6 [YCL009C] and ILV2 [YMR108W]

19. ketol-acid reductoisomerase (2-aceto-2-hydroxybutanoate) (No1)
   (S)-2-acetyl-2-hydroxybutanoate [mitochondrion] + H+ [mitochondrion] + NADPH [mitochondrion] + 0.00028345 prot_P06168 [cytoplasm] => (2R,3R)-2,3-dihydroxy-3-methylpentanoate [mitochondrion] + NADP(+) [mitochondrion]
   Genes: ILV5 [YLR355C]

20. dihydroxy-acid dehydratase (2,3-dihydroxy-3-methylpentanoate) (No1)
   (2R,3R)-2,3-dihydroxy-3-methylpentanoate [mitochondrion] + 1.1111e-05 prot_P39522 [cytoplasm] => (S)-3-methyl-2-oxopentanoate [mitochondrion] + H2O [mitochondrion]
   Genes: ILV3 [YJR016C]

21. 2-aceto-2-hydroxybutanoate synthase (No2)
   pmet_r_0016 [mitochondrion] + 1.7253e-05 prot_P07342 [cytoplasm] => (S)-2-acetyl-2-hydroxybutanoate [mitochondrion] + CO2 [mitochondrion]
   Genes: ILV2 [YMR108W]

22. 2-isopropylmalate hydratase (No1)
   2-isopropylmaleic acid + H2O + 2.9965e-05 prot_P07264 => 2-isopropylmalate  (cytoplasm)
   Genes: LEU1 [YGL009C]

23. 2-isopropylmalate hydratase (reversible) (No1)
   2-isopropylmalate + 2.9965e-05 prot_P07264 => 2-isopropylmaleic acid + H2O  (cytoplasm)
   Genes: LEU1 [YGL009C]

24. 3-isopropylmalate dehydratase (reversible) (No1)
   2-isopropylmaleic acid + H2O + 2.9965e-05 prot_P07264 => (2R,3S)-3-isopropylmalate  (cytoplasm)
   Genes: LEU1 [YGL009C]

25. 3-isopropylmalate dehydratase (No1)
   (2R,3S)-3-isopropylmalate + 2.9965e-05 prot_P07264 => 2-isopropylmaleic acid + H2O  (cytoplasm)
   Genes: LEU1 [YGL009C]

26. 3-isopropylmalate dehydrogenase (No1)
   (2R,3S)-3-isopropylmalate + NAD + 3.0694e-05 prot_P04173 => (2S)-2-isopropyl-3-oxosuccinate + H+ + NADH  (cytoplasm)
   Genes: LEU2 [YCL018W]

27. 2-oxo-4-methyl-3-carboxypentanoate decarboxylation (No1)
   (2S)-2-isopropyl-3-oxosuccinate + H+ + 2.2474e-07 prot_P47176 => 4-methyl-2-oxopentanoate + CO2  (cytoplasm)
   Genes: BAT2 [YJR148W]

28. leucine transaminase (reversible) (No1)
   4-methyl-2-oxopentanoate + L-glutamate + 2.584e-07 prot_P47176 => 2-oxoglutarate + L-leucine  (cytoplasm)
   Genes: BAT2 [YJR148W]

29. isoleucine transaminase (No1)
   2-oxoglutarate + L-isoleucine + 2.584e-07 prot_P47176 => (S)-3-methyl-2-oxopentanoate + L-glutamate  (cytoplasm)
   Genes: BAT2 [YJR148W]

30. isoleucine transaminase (reversible) (No1)
   (S)-3-methyl-2-oxopentanoate + L-glutamate + 2.584e-07 prot_P47176 => 2-oxoglutarate + L-isoleucine  (cytoplasm)
   Genes: BAT2 [YJR148W]

31. leucine transaminase (No1)
   2-oxoglutarate + L-leucine + 3.0933e-07 prot_P47176 => 4-methyl-2-oxopentanoate + L-glutamate  (cytoplasm)
   Genes: BAT2 [YJR148W]

32. valine transaminase (reversible) (No1)
   3-methyl-2-oxobutanoate + L-glutamate + 2.584e-07 prot_P47176 => 2-oxoglutarate + L-valine  (cytoplasm)
   Genes: BAT2 [YJR148W]

33. valine transaminase (No1)
   2-oxoglutarate + L-valine + 2.2474e-07 prot_P47176 => 3-methyl-2-oxobutanoate + L-glutamate  (cytoplasm)
   Genes: BAT2 [YJR148W]

34. 2-isopropylmalate synthase (arm)
   3-methyl-2-oxobutanoate + acetyl-CoA + H2O => pmet_r_0024  (cytoplasm)
   Genes: LEU4 [YNL104C] or LEU9 [YOR108W]

35. 2-isopropylmalate synthase (No1)
   pmet_r_0024 + 2.0143e-05 prot_P06208 => 2-isopropylmalate + CoA + H+  (cytoplasm)
   Genes: LEU4 [YNL104C]

36. 2-isopropylmalate synthase (No2)
   pmet_r_0024 + 2.0143e-05 prot_Q12166 => 2-isopropylmalate + CoA + H+  (cytoplasm)
   Genes: LEU9 [YOR108W]

Genes: ILV6, ILV2, LEU1, LEU4, LEU9, BAT2, BAT1, LEU2, ILV5, ILV3, CHA1, ILV1

Subsystem: Valine, leucine and isoleucine biosynthesis